One subsystem of lane821s003040_bin.1.o (franciscozorrilla/soil_auxo), a genome-scale metabolic model of an organism or community that the file does not name: 21 reactions and 17 genes.
The model file names no subsystems; reactions are grouped by the subsystem or pathway that their identifiers have in BiGG, VMH, KEGG or MetaCyc, so a group may be only a fragment of its pathway.

1. Tetrahydrodipicolinate acetyltransferase, EC 2.3.1.-, 2.3.1.89
   Acetyl-CoA + H2O + 2,3,4,5-Tetrahydrodipicolinate <=> N Acetyl L 2 amino 6 oxopimelate + CoA  (cytosol)
   Genes: k141_114_flag_0_multi_889_9372_len_339651_37

2. Acetyl L L diaminopimelate aminotransferase
   N Acetyl L 2 amino 6 oxopimelate + L-Glutamate => N6 Acetyl LL 2 6 diaminopimelate + 2-Oxoglutarate  (cytosol)
   Genes: k141_114_flag_0_multi_889_9372_len_339651_26

3. N6 acetyl LL 2 6 diaminoheptanedioate amidohydrolase
   N6 Acetyl LL 2 6 diaminopimelate + H2O <=> LL-2,6-Diaminoheptanedioate + Acetate  (cytosol)
   Genes: k141_114_flag_0_multi_889_9372_len_339651_38

4. Histidinol phosphate transaminase, EC 2.6.1.9
   L-Glutamate + 3-(Imidazol-4-yl)-2-oxopropyl phosphate <=> 2-Oxoglutarate + L-Histidinol phosphate  (cytosol)
   Genes: k141_129_flag_0_multi_501_9712_len_418100_141 or k141_140_flag_0_multi_1157_8536_len_189759_30

5. Dihydroxy acid dehydratase  2 3 dihydroxy 3 methylpentanoate
   (R)-2,3-Dihydroxy-3-methylpentanoate => R 2 Oxo 3 methylpentanoate + H2O  (cytosol)
   Genes: k141_129_flag_0_multi_501_9712_len_418100_56

6. Isoleucine dehydrogenase, EC 1.4.1.20, 1.4.1.9
   H2O + L-Isoleucine + NAD+ <=> R 2 Oxo 3 methylpentanoate + H+ + NADH + Ammonium  (cytosol)
   Genes: k141_129_flag_0_multi_501_9712_len_418100_305

7. 3 hydroxyisobutyryl CoA hydrolase, EC 3.1.2.4
   H2O + S 3 Hydroxyisobutyryl CoA C25H38N7O18P3S => 3-Hydroxy-2-methylpropanoate + CoA + 2 H+  (cytosol)

8. 3 hydroxyisobutyrate dehydrogenase
   3-Hydroxy-2-methylpropanoate + NAD+ => 2-Methyl-3-oxopropanoate + H+ + NADH  (cytosol)

9. Imidazole glycerol 3 phosphate synthase, EC 2.4.2.-, 4.1.3.-
   L-Glutamine + 5-[(5-phospho-1-deoxyribulos-1-ylamino)methylideneamino]-1-(5-phosphoribosyl)imidazole-4-carboxamide => 5-Amino-1-(5-Phospho-D-ribosyl)imidazole-4-carboxamide + D-erythro-1-(Imidazol-4-yl)glycerol 3-phosphate + L-Glutamate + H+  (cytosol)
   Genes: k141_140_flag_0_multi_1157_8536_len_189759_28

10. Imidazoleglycerol phosphate dehydratase, EC 4.2.1.19
   D-erythro-1-(Imidazol-4-yl)glycerol 3-phosphate => H2O + 3-(Imidazol-4-yl)-2-oxopropyl phosphate  (cytosol)
   Genes: k141_140_flag_0_multi_1157_8536_len_189759_31

11. Ornithine transacetylase, EC 2.3.1.35
   N2-Acetyl-L-ornithine + L-Glutamate <=> N-Acetyl-L-glutamate + L Ornithine  (cytosol)
   Genes: k141_131_flag_0_multi_1027_4769_len_394750_128

12. Ornithine carbamoyltransferase, EC 2.1.3.3
   Carbamoyl phosphate + L Ornithine <=> L-Citrulline + H+ + Phosphate  (cytosol)
   Genes: k141_131_flag_0_multi_1027_4769_len_394750_123

13. Methylmalonate semialdehyde dehydrogenase  acylating
   CoA + S Methylmalonate semialdehyde + NAD+ => CO2 + NADH + Propanoyl-CoA  (cytosol)
   Genes: k141_118_flag_0_multi_1301_7908_len_149416_83

14. Phosphoribosyl AMP cyclohydrolase, EC 3.5.4.19
   H2O + 1-(5-Phosphoribosyl)-AMP => 1-(5-Phosphoribosyl)-5-[(5-phosphoribosylamino)methylideneamino]imidazole-4-carboxamide  (cytosol)
   Genes: k141_140_flag_0_multi_1157_8536_len_189759_27

15. 5 deoxyribos 5 ylhomocysteinase, EC 4.4.1.21
   H2O + S-Ribosyl-L-homocysteine => L-Homocysteine + D-Ribose  (cytosol)

16. O succinylhomoserine lyase  methanethiol, EC 4.2.99.9
   Methanethiol + O-Succinyl-L-homoserine => H+ + L-Methionine + Succinate  (cytosol)
   Genes: k141_131_flag_0_multi_1027_4769_len_394750_240

17. L methionine R oxide  H2O2
   Hydrogen peroxide + L-Methionine => H2O + L methionine R oxide  (cytosol)
   Genes: k141_129_flag_0_multi_501_9712_len_418100_39

18. L methionine R oxide reductase  trdrd
   L methionine R oxide + Reduced thioredoxin => H2O + L-Methionine + Oxidized thioredoxin  (cytosol)
   Genes: k141_129_flag_0_multi_501_9712_len_418100_39

19. L methionine S oxide reductase  H2O2
   Hydrogen peroxide + L-Methionine => H2O + L Methionine S oxide  (cytosol)
   Genes: k141_129_flag_0_multi_501_9712_len_418100_40

20. L methionine S oxide reductase  trdrd, EC 1.8.4.13, 1.8.4.14
   L Methionine S oxide + Reduced thioredoxin => H2O + L-Methionine + Oxidized thioredoxin  (cytosol)
   Genes: k141_129_flag_0_multi_501_9712_len_418100_40

21. Tryptophanase  L cysteine, EC 4.4.1.1, 4.4.1.28, 4.4.1.8
   L-Cysteine + H2O => Hydrogen sulfide + Ammonium + Pyruvate  (cytosol)
   Genes: k141_141_flag_0_multi_623_9636_len_411142_291

Subsystem: Amino acids and related molecules